# Cardiolipin Biosynthesis CL(8:0/11:0/i-12:0/i-14:0) (SMP0228611)

Organism: Homo sapiens
Category: Metabolite Pathway / Metabolic

## Summary
Cardiolipin (CL) is an important component of the inner mitochondrial membrane where it constitutes about 20% of the total lipid composition. It is essential for the optimal function of numerous enzymes that are involved in mitochondrial energy metabolism (Wikipedia). Cardiolipin biosynthesis occurs mainly in the mitochondria, but there also exists an alternative synthesis route for CDP-diacylglycerol that takes place in the endoplasmic reticulum. This second route may supplement this pathway. All membrane-localized enzymes are coloured dark green in the image. First, dihydroxyacetone phosphate (or glycerone phosphate) from glycolysis is used by the cytosolic enzyme glycerol-3-phosphate dehydrogenase [NAD(+)] to synthesize sn-glycerol 3-phosphate. Second, the mitochondrial outer membrane enzyme glycerol-3-phosphate acyltransferase esterifies an acyl-group to the sn-1 position of sn-glycerol 3-phosphate to form 1-acyl-sn-glycerol 3-phosphate (lysophosphatidic acid or LPA). Third, the enzyme 1-acyl-sn-glycerol-3-phosphate acyltransferase converts LPA into phosphatidic acid (PA or 1,2-diacyl-sn-glycerol 3-phosphate) by esterifying an acyl-group to the sn-2 position of the glycerol backbone. PA is then transferred to the inner mitochondrial membrane to continue cardiolipin synthesis. Fourth, magnesium-dependent phosphatidate cytidylyltransferase catalyzes the conversion of PA into CDP-diacylglycerol. Fifth, CDP-diacylglycerol--glycerol-3-phosphate 3-phosphatidyltransferase synthesizes phosphatidylglycerophosphate (PGP). Sixth, phosphatidylglycerophosphatase and protein-tyrosine phosphatase dephosphorylates PGP to form phosphatidylglycerol (PG). Last, cardiolipin synthase catalyzes the synthesis of cardiolipin by transferring a phosphatidyl group from a second CDP-diacylglycerol to PG. It requires a divalent metal cation cofactor.

## Reactions among these elements
1. Dihydroxyacetone phosphate + NADH => Glycerol 3-phosphate + NAD; catalyst: Glycerol-3-phosphate dehydrogenase [NAD(+)], cytoplasmic (GPD1)
2. Octanoyl-CoA + Glycerol 3-phosphate => Coenzyme A + LysoPA(8:0/0:0); catalyst: Glycerol-3-phosphate acyltransferase (GPAM)

## Proteins
Glycerol-3-phosphate dehydrogenase [NAD(+)], cytoplasmic (GPD1, P21695); 1-Acyl-sn-glycerol-3-phosphate acyltransferase epsilon (AGPAT5, Q9NUQ2); Phosphatidate cytidylyltransferase 2 (CDS2, O95674); CDP-diacylglycerol--glycerol-3-phosphate 3-phosphatidyltransferase, mitochondrial (PGS1, Q32NB8); Phosphatidylglycerophosphatase and protein-tyrosine phosphatase 1 (PTPMT1, Q8WUK0); Cardiolipin synthase (CRLS1, Q9UJA2); Glycerol-3-phosphate acyltransferase

## Genes in the diagram
GPAM

## Metabolites
CDP-DG(i-12:0/i-14:0); Coenzyme A; Cytidine monophosphate; Cytidine triphosphate; Dihydroxyacetone phosphate; Glycerol 3-phosphate; Hydrogen Ion; LysoPA(8:0/0:0); NAD; NADH; Octanoyl-CoA; PG(16:0/16:0); Phosphate; Pyrophosphate; Undecanoyl-CoA; Water

## References
PMID 16678169, PMID 21173190, PMID 22409430, PMID 18238778, PMID 24549054, PMID 7772607, PMID 14702039, PMID 17974005